One subsystem of Koduru2022 - Leuconostoc mesenteroides subsp. mesenteroides ATCC 8293 (saranicolesousa/Project), a genome-scale metabolic model of Leuconostoc mesenteroides subsp. mesenteroides ATCC 8293: 14 reactions and 12 genes.

1. alcohol dehydrogenase (Isobutanol), EC 1.1.1.1
   Isobutyl alcohol + NAD+ <-> H+ + Isobutyraldehyde + NADH  (cytoplasm)
   Genes: adhE [LEUM_RS00695] or adhP [LEUM_RS09340]

2. 3-hydroxyisobutyrate dehydrogenase, EC 1.1.1.31
   (S)-3-Hydroxyisobutyrate + NAD+ -> H+ + (S)-Methylmalonate semialdehyde + NADH  (cytoplasm)
   Genes: LEUM_RS10075

3. beta-aminobutyric transaminase, EC 2.6.1.22
   L-Glutamate + (S)-Methylmalonate semialdehyde <-> L-3-Amino-isobutanoate + 2-Oxoglutarate  (cytoplasm)
   Genes: LEUM_RS02715

4. 4-aminobutanoate:2-oxoglutarate aminotransferase, EC 2.6.1.19
   4-Aminobutanoate + 2-Oxoglutarate -> L-Glutamate + Succinic semialdehyde  (cytoplasm)
   Genes: LEUM_RS02715

5. (3S)-3-methyl-2-oxopentanoate carboxy-lyase, EC 4.1.1.72
   (S)-3-Methyl-2-oxopentanoate + H+ -> 2-methylbutanal + CO2  (cytoplasm)
   Genes: ilvB [LEUM_RS09540]

6. (3S)-3-methyl-2-oxobutanoate carboxy-lyase, EC 4.1.1.72
   3-Methyl-2-oxobutanoate + H+ -> CO2 + Isobutyraldehyde  (cytoplasm)
   Genes: ilvB [LEUM_RS09540]

7. 3-isopropylmalate dehydratase, EC 4.2.1.33
   2-Isopropylmaleate + H2O <-> 3-Carboxy-2-hydroxy-4-methylpentanoate  (cytoplasm)
   Genes: leuC [LEUM_RS09880] and leuD [LEUM_RS09875]

8. (R)-2-Methylmalate hydro-lyase (2-methylmaleate-forming), EC 4.2.1.35
   (R)-2-Methylmalate -> 2-Methylmaleate + H2O  (cytoplasm)
   Genes: leuD [LEUM_RS09875] and leuC [LEUM_RS09880]

9. (R)-2-Methylmalate hydro-lyase (2-methylmaleate-forming), EC 4.2.1.35
   2-Methylmaleate + H2O <-> D-erythro-3-Methylmalate  (cytoplasm)
   Genes: leuD [LEUM_RS09875] and leuC [LEUM_RS09880]

10. 3-hydroxyisobutyrate dehydrogenase, EC 1.1.1.31
   3 Hydroxy 2 methylpropanoate + NAD+ -> 2 Methyl 3 oxopropanoate + H+ + NADH  (cytoplasm)
   Genes: LEUM_RS10075

11. 2 oxoisovalerate dehydrogenase acylating 4 methyl 2 oxopentaoate, EC 1.2.1.25
   4-Methyl-2-oxopentanoate + CoA + NAD+ <-> CO2 + Isovaleryl-CoA + NADH  (cytoplasm)
   Genes: LEUM_RS03595 and LEUM_RS03590 and LEUM_RS03600 and lpdA [LEUM_RS03605]

12. 2 oxoisovalerate dehydrogenase acylating 3 methyl 2 oxobutanoate, EC 1.2.1.25
   3-Methyl-2-oxobutanoate + CoA + NAD+ -> CO2 + Isobutyryl_CoA + NADH  (cytoplasm)
   Genes: LEUM_RS03595 and LEUM_RS03590 and LEUM_RS03600 and lpdA [LEUM_RS03605]

13. 2 oxoisovalerate dehydrogenase acylating 3 methyl 2 oxopentanoate, EC 1.2.1.25
   (S)-3-Methyl-2-oxopentanoate + CoA + NAD+ -> 2 Methylbutanoyl CoA + CO2 + NADH  (cytoplasm)
   Genes: LEUM_RS03595 and LEUM_RS03590 and LEUM_RS03600 and lpdA [LEUM_RS03605]

14. 4-methyl-2-oxopentanoate decarboxylase, EC 4.1.1.72
   4-Methyl-2-oxopentanoate + H+ -> 3-methylbutanal + CO2  (cytoplasm)
   Genes: LEUM_RS10005

Subsystem: Valine, leucine and isoleucine degradation